Flagellar assembly - Bacillus velezensis JS25R
KEGG pathway bmp02040
Organism: Bacillus velezensis JS25R (Prokaryotes > Bacteria > Bacilli > Bacillus)
The steps and any description are KEGG's general ones. This genome's genes are matched to them by orthology.
Class: Cellular Processes > Cell motility

[Genes]
- fliE (NG74_01665): Flagellar hook-basal body complex protein FliE [K02408]
- fliF (NG74_01666): Flagellar M-ring protein [K02409]
- fliG (NG74_01667): Flagellar motor switch protein FliG [K02410]
- NG74_01668: flagellar assembly protein H [K02411]
- yscN (NG74_01669): putative ATP synthase YscN [K02412; EC 7.4.2.8]
- fliJ (NG74_01670): Flagellar FliJ protein [K02413]
- NG74_01672: Flagellar hook-length control protein FliK [K02414]
- NG74_01675: flagellar basal body-associated protein FliL [K02415]
- fliM (NG74_01676): Flagellar motor switch protein FliM [K02416]
- fliN (NG74_01677): Flagellar motor switch protein FliN [K02417]
- NG74_01679: Flagellar biosynthesis protein, FliO [K02418]
- fliP (NG74_01680): Flagellar biosynthetic protein FliP precursor [K02419]
- fliQ (NG74_01681): Flagellar biosynthetic protein FliQ [K02420]
- fliR (NG74_01682): Flagellar biosynthetic protein FliR [K02421]
- flhA (NG74_01684): Flagellar biosynthesis protein FlhA [K02400]
- flhB_2 (NG74_01683): Flagellar biosynthetic protein FlhB [K02401]
- flgB (NG74_01663): Flagellar basal body rod protein FlgB [K02387]
- flgC (NG74_01664): Flagellar basal-body rod protein FlgC [K02388]
- flgD (NG74_01673): Basal-body rod modification protein FlgD [K02389]
- flgG_1 (NG74_01674): Flagellar basal-body rod protein FlgG [K02390]
- flgF (NG74_03535): Flagellar basal-body rod protein FlgF [K02391]
- flgG_2 (NG74_03534): Flagellar basal-body rod protein FlgG [K02392]
- flgK (NG74_03432): Flagellar hook-associated protein 1 [K02396]
- flgL (NG74_03431): Flagellar hook-associated protein 3 [K02397]
- hag (NG74_03427): Flagellin [K02406]
- fliD (NG74_03426): Flagellar hook-associated protein 2 [K02407]
- fliS (NG74_03425): Flagellar protein FliS [K02422]
- NG74_03424: Flagellar protein FliT [K02423]
- pomA_1 (NG74_01401): Chemotaxis protein PomA [K02556]
- pomA_2 (NG74_02828): Chemotaxis protein PomA [K02556]
- motB_1 (NG74_01400): Motility protein [K02557]
- motB_2 (NG74_02827): Motility protein [K02557]
- NG74_03434: Anti-sigma-28 factor, FlgM [K02398]
- tcyA (NG74_00356): L-cystine-binding protein TcyA precursor [K02424]
- sigA (NG74_02455): RNA polymerase sigma factor SigA [K03086]
- rpoN (NG74_03308): RNA polymerase sigma-54 factor [K03092]
- sigD (NG74_01692): RNA polymerase sigma-D factor [K02405]
